Saureus_iSB619 (cnapy-org/metabolic-pathway-maps): TCA cycle
Organism: an organism or community that the file does not name
4 reactions.
The model file names no subsystems; reactions are grouped by the subsystem or pathway that their identifiers have in BiGG, VMH, KEGG or MetaCyc, so a group may be only a fragment of its pathway.

1. Pyruvate dehydrogenase (dihydrolipoamide dehydrogenase) reversible, EC 1.8.1, 1.8.1.4
   Dihydrolipoamide + Nicotinamide adenine dinucleotide ⇌ H+ + Lipoamide + Nicotinamide adenine dinucleotide - reduced  (cytosol)

2. oxoglutarate dehydrogenase (lipoamide), EC 1.2.4.2
   2-Oxoglutarate + H+ + Lipoamide → CO2 + S-Succinyldihydrolipoamide  (cytosol)

3. pyruvate carboxylase, EC 6.4.1.1
   ATP + Bicarbonate + Pyruvate → ADP + H+ + Oxaloacetate + Phosphate  (cytosol)

4. _2-oxoglutarate synthase (rev), EC 1.2.7.3
   2-Oxoglutarate + Coenzyme A + Oxidized ferredoxin + H+ → CO2 + Reduced ferredoxin + Succinyl-CoA  (cytosol)